One subsystem of GECKO model of The Consensus Genome-Scale Metabolic Model of Yeast (SchubertP/DeleteriousGenes), a genome-scale metabolic model of Saccharomyces cerevisiae S288C: 41 reactions and 26 genes.

reaction | equation | compartment | EC | gene rule | PMID
hydroxyacylglutathione hydrolase | (R)-S-lactoylglutathione + H2O + 0.148542 Hydroxyacylglutathione hydrolase, mitochondrial -> (R)-lactate + glutathione + H+ | mitochondrion | 3.1.2.6 | GLO4 [YOR040W] | -
(R)-lactate:ferricytochrome-c 2-oxidoreductase | (R)-lactate + 2 ferricytochrome c + 2.2355 D-2-hydroxyglutarate--pyruvate transhydrogenase DLD2 -> 2 ferrocytochrome c + pyruvate | mitochondrion | 1.1.2.4, 1.1.99.- | DLD2 [YDL178W] | -
(R)-2-hydroxyglutarate:pyruvate oxidoreductase (iso1) | pyruvate + 2-hydroxyglutarate + 2.15193 D-2-hydroxyglutarate--pyruvate transhydrogenase DLD2 -> (R)-lactate + 2-oxoglutarate | mitochondrion | 1.1.99.40 | DLD2 [YDL178W] | -
homocitrate synthase (iso1) | 2-oxoglutarate [mitochondrion] + acetyl-CoA [mitochondrion] + H2O [mitochondrion] + 1.03958 Homocitrate synthase, mitochondrial [nucleus] -> CoA [mitochondrion] + H+ [mitochondrion] + homocitrate [mitochondrion] | several | 2.3.3.14 | LYS21 [YDL131W] | -
homocitrate synthase (iso2) | 2-oxoglutarate [mitochondrion] + acetyl-CoA [mitochondrion] + H2O [mitochondrion] + 1.26193 Homocitrate synthase, cytosolic isozyme [nucleus] -> CoA [mitochondrion] + H+ [mitochondrion] + homocitrate [mitochondrion] | several | 2.3.3.14 | LYS20 [YDL182W] | -
(R)-2-hydroxyglutarate:pyruvate oxidoreductase (iso2) | pyruvate [mitochondrion] + 2-hydroxyglutarate [mitochondrion] + 1.75285 D-2-hydroxyglutarate--pyruvate transhydrogenase DLD3 [cytoplasm] -> (R)-lactate [mitochondrion] + 2-oxoglutarate [mitochondrion] | several | 1.1.99.40 | DLD3 [YEL071W] | -
malate synthase | acetyl-CoA [peroxisome] + glyoxylate [peroxisome] + H2O [peroxisome] + 0.429932 Malate synthase 1 [cytoplasm] -> (S)-malate [peroxisome] + CoA [peroxisome] + H+ [peroxisome] | several | 2.3.3.9 | MLS1 [YNL117W] | 11846793
malic enzyme (NAD) | (S)-malate + NAD + 0.278749 NAD-dependent malic enzyme, mitochondrial -> CO2 + NADH + pyruvate | mitochondrion | 1.1.1.38 | MAE1 [YKL029C] | 15491864, 22851014, 9603875
malic enzyme (NADP) | (S)-malate + NADP(+) + 0.278749 NAD-dependent malic enzyme, mitochondrial -> CO2 + NADPH + pyruvate | mitochondrion | 1.1.1.38 | MAE1 [YKL029C] | 15491864, 22851014, 9603875
acetyl-CoA synthetase nuclear | acetate [nucleus] + ATP [nucleus] + CoA [nucleus] + 0.308723 Acetyl-coenzyme A synthetase 2 [cytoplasm] -> acetyl-CoA [nucleus] + AMP [nucleus] + diphosphate [nucleus] | several | 6.2.1.1 | ACS2 [YLR153C] | 16857587
homocitrate synthase (iso1) | 2-oxoglutarate + acetyl-CoA + H2O + 1.03958 Homocitrate synthase, mitochondrial -> CoA + H+ + homocitrate | nucleus | 2.3.3.14 | LYS21 [YDL131W] | -
homocitrate synthase (iso2) | 2-oxoglutarate + acetyl-CoA + H2O + 1.26193 Homocitrate synthase, cytosolic isozyme -> CoA + H+ + homocitrate | nucleus | 2.3.3.14 | LYS20 [YDL182W] | -
acetyl-CoA synthetase (iso1) | acetate + ATP + CoA + 0.490998 Acetyl-coenzyme A synthetase 1 -> acetyl-CoA + AMP + diphosphate | cytoplasm | 6.2.1.1 | ACS1 [YAL054C] | 8910545
malate synthase (iso1) | acetyl-CoA + glyoxylate + H2O + 0.389083 Malate synthase 2 -> (S)-malate + CoA + H+ | cytoplasm | 2.3.3.9 | DAL7 [YIR031C] | -
malate synthase (iso2) | acetyl-CoA + glyoxylate + H2O + 0.429932 Malate synthase 1 -> (S)-malate + CoA + H+ | cytoplasm | 2.3.3.9 | MLS1 [YNL117W] | -
acetyl-CoA synthetase (iso2) | acetate + ATP + CoA + 0.308723 Acetyl-coenzyme A synthetase 2 -> acetyl-CoA + AMP + diphosphate | cytoplasm | 6.2.1.1 | ACS2 [YLR153C] | 8910545
aldehyde dehydrogenase (acetylaldehyde, NADP) (iso1) | acetaldehyde + H2O + NADP(+) + 1.73975 Aldehyde dehydrogenase 5, mitochondrial -> acetate + 2 H+ + NADPH | mitochondrion | 1.2.1.5 | ALD5 [YER073W] | 15256563
acetyl-CoA synthetase | acetate [mitochondrion] + ATP [mitochondrion] + CoA [mitochondrion] + 0.490998 Acetyl-coenzyme A synthetase 1 [cytoplasm] -> acetyl-CoA [mitochondrion] + AMP [mitochondrion] + diphosphate [mitochondrion] | several | 6.2.1.1 | ACS1 [YAL054C] | -
acetyl-CoA hydrolase | acetyl-CoA + H2O + 0.363095 Acetyl-CoA hydrolase -> acetate + CoA + H+ | mitochondrion | 3.1.2.1 | ACH1 [YBL015W] | -
succinyl-CoA:acetate CoA transferase | acetate + succinyl-CoA + 0.226376 Acetyl-CoA hydrolase -> acetyl-CoA + succinate | mitochondrion | 3.1.2.1 | ACH1 [YBL015W] | 19298859
succinyl-CoA:acetate CoA transferase (rev) | acetyl-CoA + succinate + 0.226376 Acetyl-CoA hydrolase -> acetate + succinyl-CoA | mitochondrion | 3.1.2.1 | ACH1 [YBL015W] | 19298859
aldehyde dehydrogenase (acetylaldehyde, NADP) (iso2) | acetaldehyde + H2O + NADP(+) + 1.56738 Potassium-activated aldehyde dehydrogenase, mitochondrial -> acetate + 2 H+ + NADPH | mitochondrion | 1.2.1.5 | ALD4 [YOR374W] | 15256563
hydroxyacylglutathione hydrolase | (R)-S-lactoylglutathione + H2O + 0.107876 Hydroxyacylglutathione hydrolase, cytoplasmic isozyme -> (R)-lactate + glutathione + H+ | cytoplasm | 3.1.2.6 | GLO2 [YDR272W] | -
lactoylglutathione lyase | glutathione + methylglyoxal + 0.216403 Glyoxalase I -> (R)-S-lactoylglutathione | cytoplasm | 4.4.1.5 | GLO1 [YML004C] | -
(R)-lactate:ferricytochrome-c 2-oxidoreductase (iso1) | (R)-lactate [cytoplasm] + 2 ferricytochrome c [mitochondrion] + 0.507327 D-lactate dehydrogenase [cytochrome] 1, mitochondrial [cytoplasm] -> 2 ferrocytochrome c [mitochondrion] + pyruvate [cytoplasm] | several | 1.1.2.4, 1.1.99.- | DLD1 [YDL174C] | -
pyruvate carboxylase (iso1) | ATP + bicarbonate + pyruvate + 0.539931 Pyruvate carboxylase 2 -> ADP + H+ + oxaloacetate + phosphate | cytoplasm | 6.4.1.1 | PYC2 [YBR218C] | -
oxaloacetate carboxy-lyase (pyruvate-forming) | H+ + oxaloacetate + 0.129752 4-hydroxy-4-methyl-2-oxoglutarate aldolase -> CO2 + pyruvate | cytoplasm | 4.1.1.3, 4.1.3.17 | YER010C | -
pyruvate carboxylase (iso2) | ATP + bicarbonate + pyruvate + 0.602282 Pyruvate carboxylase 1 -> ADP + H+ + oxaloacetate + phosphate | cytoplasm | 6.4.1.1 | PYC1 [YGL062W] | -
(R)-lactate:ferricytochrome-c 2-oxidoreductase (iso2) | (R)-lactate [cytoplasm] + 2 ferricytochrome c [mitochondrion] + 0.429099 D-2-hydroxyglutarate--pyruvate transhydrogenase DLD3 [cytoplasm] -> 2 ferrocytochrome c [mitochondrion] + pyruvate [cytoplasm] | several | 1.1.2.4, 1.1.99.- | DLD3 [YEL071W] | -
(R)-lactate hydro-lyase (iso1) | (R)-lactate + H+ + 2.40889 Glutathione-independent glyoxalase HSP31 -> H2O + methylglyoxal | cytoplasm | 4.2.1.130 | HSP31 [YDR533C] | -
L-lactaldehyde:NADP+ 1-oxidoreductase (iso1) | H+ + methylglyoxal + NADPH + 2.59366 NADPH-dependent aldose reductase GRE3 -> (S)-lactaldehyde + NADP(+) | cytoplasm | 1.1.1.-, 1.1.1.21, 1.1.1.265, 1.1.1.283 | GRE3 [YHR104W] | 12722185
lactaldehyde dehydrogenase | (S)-lactaldehyde + H2O + NAD + 0.330416 NADPH-dependent methylglyoxal reductase GRE2 -> (S)-lactate + 2 H+ + NADH | cytoplasm | 1.2.1.22 | GRE2 [YOL151W] | 3908097
(S)-lactate:ferricytochrome-c 2-oxidoreductase | (S)-lactate [cytoplasm] + 2 ferricytochrome c [mitochondrion] + 2.03695 L-lactate dehydrogenase [cytoplasm] -> 2 ferrocytochrome c [mitochondrion] + pyruvate [cytoplasm] | several | 1.1.2.3 | CYB2 [YML054C] | -
L-lactaldehyde:NADP+ 1-oxidoreductase (iso2) | H+ + methylglyoxal + NADPH + 0.87025 NADPH-dependent methylglyoxal reductase GRE2 -> (S)-lactaldehyde + NADP(+) | cytoplasm | 1.1.1.-, 1.1.1.21, 1.1.1.265, 1.1.1.283 | GRE2 [YOL151W] | 12722185
(R)-lactate hydro-lyase (iso1) (rev) | H2O + methylglyoxal + 2.40889 Glutathione-independent glyoxalase HSP31 -> (R)-lactate + H+ | cytoplasm | 4.2.1.130 | HSP31 [YDR533C] | -
(R)-lactate hydro-lyase (iso2) | (R)-lactate + H+ + 2.32031 Probable glutathione-independent glyoxalase SNO4 -> H2O + methylglyoxal | cytoplasm | 4.2.1.130 | SNO4 [YMR322C] | -
(R)-lactate hydro-lyase (iso2) (rev) | H2O + methylglyoxal + 2.32031 Probable glutathione-independent glyoxalase SNO4 -> (R)-lactate + H+ | cytoplasm | 4.2.1.130 | SNO4 [YMR322C] | -
(R)-lactate hydro-lyase (iso3) | (R)-lactate + H+ + 1.47255 Probable glutathione-independent glyoxalase HSP33 -> H2O + methylglyoxal | cytoplasm | 4.2.1.130 | HSP33 [YOR391C] | -
(R)-lactate hydro-lyase (iso3) (rev) | H2O + methylglyoxal + 1.47255 Probable glutathione-independent glyoxalase HSP33 -> (R)-lactate + H+ | cytoplasm | 4.2.1.130 | HSP33 [YOR391C] | -
(R)-lactate hydro-lyase (iso4) | (R)-lactate + H+ + 1.43557 Probable glutathione-independent glyoxalase HSP32 -> H2O + methylglyoxal | cytoplasm | 4.2.1.130 | HSP32 [YPL280W] | -
(R)-lactate hydro-lyase (iso4) (rev) | H2O + methylglyoxal + 1.43557 Probable glutathione-independent glyoxalase HSP32 -> (R)-lactate + H+ | cytoplasm | 4.2.1.130 | HSP32 [YPL280W] | -

Genes: ACH1, ACS1, DLD2, GLO2, GLO4, GRE2, GLO1, CYB2, MLS1, MAE1, YER010C, ACS2, ALD5, ALD4, DLD1, DLD3, HSP31, SNO4, HSP33, HSP32, GRE3, DAL7, PYC2, PYC1, LYS21, LYS20

Subsystem: Pyruvate metabolism